Acylglycerol degradation in an organism or community that the file does not name
Subsystem of kegg_model (ArnaudBelcour/kegg2bipartitegraph), a genome-scale metabolic model of an organism or community that the file does not name. It holds 3 reactions and 17 genes.

reaction | equation | compartment | EC | gene rule | PMID
R02250: triacylglycerol acylhydrolase | Triacylglycerol + H2O => 1,2-Diacyl-sn-glycerol + Fatty acid | cytosol | - | K01046 or K12298 or K13534 or K14073 or K14074 or K14075 or K14076 or K14452 or K14674 or K14675 or K16816 or K17900 or K22283 or K22284 | -
R02687: 1,2-diacyl-sn-glycerol acylhydrolase | 1,2-Diacyl-sn-glycerol + H2O => 1-Acylglycerol + Fatty acid | cytosol | - | K01046 or K12298 or K13534 or K14073 or K14074 or K14075 or K14076 or K14452 or K14674 or K14675 or K16816 or K17900 or K22283 or K22284 | -
R01351: 1-acylglycerol acylhydrolase | 1-Acylglycerol + H2O => Glycerol + Fatty acid | cytosol | - | K01054 or K25824 or K28801 | -

Genes: K01046, K12298, K13534, K14073, K14074, K14075, K14076, K14452, K14674, K14675, K16816, K17900, K22283, K22284, K01054, K25824, K28801